Pathway: Biosynthesis of unsaturated fatty acids - Brucella suis bv. 2 Bs364CITA
KEGG pathway bsuc01040
Organism: Brucella suis bv. 2 Bs364CITA (Prokaryotes > Bacteria > Alphaproteobacteria > Brucella)
Derived from the reference map by orthology, which does not show that the pathway is active here.
Class: Metabolism > Lipid metabolism

## Reactions
- Palmitoyl-CoA => Hexadecanoic acid. Palmitoyl-CoA + H2O <=> CoA + Hexadecanoic acid (R01274, EC 3.1.2.2, 3.1.2.20, 3.1.2.-). Catalysed by acyl-CoA thioesterase I: BSSP2_I0079; acyl-CoA thioesterase II: BSSP2_I1703; acyl-CoA thioesterase: BSSP2_I1530.

## Compounds on the reference map, across all species
Palmitoyl-CoA; Arachidonate; Hexadecanoic acid; Stearoyl-CoA; Oleoyl-CoA; (9Z)-Octadecenoic acid; Oleoyl-[acyl-carrier protein]; Octadecanoic acid; Linoleate; Eicosanoyl-CoA; Linoleoyl-CoA; Arachidonyl-CoA; gamma-Linolenoyl-CoA; Dihomo-gamma-linolenate; 8,11,14-Eicosatrienoyl-CoA; Octadecanoyl-[acyl-carrier protein]; Hexadecanoyl-[acp]; Icosanoic acid; (6Z,9Z,12Z)-Octadecatrienoic acid; (9Z,12Z,15Z)-Octadecatrienoic acid; (5Z,8Z,11Z,14Z,17Z)-Icosapentaenoic acid; (4Z,7Z,10Z,13Z,16Z,19Z)-Docosahexaenoic acid; Docosanoic acid; Erucic acid; Tetracosanoic acid; (15Z)-Tetracosenoic acid; Linoleoyl-[acyl-carrier protein]; alpha-Linolenoyl-ACP; (9Z,12Z,15Z)-Octadecatrienoyl-CoA; (6Z,9Z,12Z,15Z)-Octadecatetraenoyl-CoA; (8Z,11Z,14Z,17Z)-Icosatetraenoyl-CoA; (5Z,8Z,11Z,14Z,17Z)-Icosapentaenoyl-CoA; (7Z,10Z,13Z,16Z,19Z)-Docosapentaenoyl-CoA; (9Z,12Z,15Z,18Z,21Z)-Tetracosapentaenoyl-CoA; (6Z,9Z,12Z,15Z,18Z,21Z)-Tetracosahexaenoyl-CoA; (4Z,7Z,10Z,13Z,16Z,19Z)-Docosahexaenoyl-CoA; (7Z,10Z,13Z,16Z)-Docosatetraenoyl-CoA; (9Z,12Z,15Z,18Z)-Tetracosatetraenoyl-CoA; (6Z,9Z,12Z,15Z,18Z)-Tetracosapentaenoyl-CoA; (4Z,7Z,10Z,13Z,16Z)-Docosapentaenoyl-CoA; (11Z,14Z,17Z)-Icosatrienoyl-CoA; (11Z,14Z)-Icosadienoyl-CoA; (7Z,10Z,13Z,16Z,19Z)-Docosapentaenoic acid; Icosatrienoic acid; Icosadienoic acid; Icosenoic acid; Adrenic acid; Docosanoyl-CoA; Tetracosanoyl-CoA; Icosenoyl-CoA; Docosenoyl-CoA; Tetracosenoyl-CoA; (13Z,16Z)-Docosadienoic acid; (13Z,16Z)-Docosadienoyl-CoA; Ximenoyl-CoA; Palmitoleoyl-CoA; Cerotoyl-CoA; Montanoyl-CoA; (6Z,9Z)-Octadecadienoyl-CoA; (8Z,11Z)-Icosadienoyl-CoA; (5Z,8Z,11Z)-Icosatrienoyl-CoA; (7Z,10Z,13Z)-Docosatrienoyl-CoA; Sapienoyl-CoA; cis-Vaccenoyl-CoA; Paullinoyl-CoA; (11Z,14Z,17Z,20Z,23Z)-Hexacosapentaenoyl-CoA; (13Z,16Z,19Z,22Z,25Z)-Octacosapentaenoyl-CoA; (8Z,11Z,14Z,17Z,20Z,23Z)-Hexacosahexaenoyl-CoA; (10Z,13Z,16Z,19Z,22Z,25Z)-Octacosahexaenoyl-CoA; (11Z,14Z,17Z,20Z)-Hexacosatetraenoyl-CoA; (13Z,16Z,19Z,22Z)-Octacosatetraenoyl-CoA; (8Z,11Z,14Z,17Z,20Z)-Hexacosapentaenoyl-CoA; (10Z,13Z,16Z,19Z,22Z)-Octacosapentaenoyl-CoA; (6Z,9Z)-Hexadecadienoyl-CoA
